Butirosin and neomycin biosynthesis in Helicobacter pylori (strain B38)
Subsystem of Path2Models BMID000000140862, a genome-scale metabolic model of Helicobacter pylori (strain B38). It holds 2 reactions and 2 genes.
The model assigns no subsystems; reactions are grouped by the KEGG pathway of their KEGG reaction, so a group may be only a fragment of its pathway. Arrows are two-way because the pipeline did not curate directions.

1. ATP:D-glucose 6-phosphotransferase, EC 2.7.1.1, 2.7.1.2
   H(+) + beta-D-glucose 6-phosphate(2-) + ADP <=> ATP + D-glucopyranose  (intracellular)
   Genes: HELPY_1072
   KEGG R00299

2. FMNH2:NADP+ oxidoreductase, EC 1.5.1.-, 1.5.1.29, 1.5.1.38, 1.5.1.39
   2 H(+) + flavin mononucleotide + NADPH <=> FMNH2 + NADP(+)  (intracellular)
   Genes: MetaCyc_GJAG_716_MONOMER
   KEGG R05706

Genes: HELPY_1072, MetaCyc_GJAG_716_MONOMER